One subsystem of Path2Models BMID000000142651, a genome-scale metabolic model of Morganella morganii subsp. morganii KT: 3 reactions and 2 genes.
The model assigns no subsystems; reactions are grouped by the KEGG pathway of their KEGG reaction, so a group may be only a fragment of its pathway. Arrows are two-way because the pipeline did not curate directions.

1. L-Valine:2-oxoglutarate aminotransferase, EC 2.6.1.42, 2.6.1.6
   3-methyl-2-oxobutanoate + L-glutamate <-> L-valine zwitterion + 2-oxoglutarate  (intracellular)
   Genes: MU9_265 or MU9_2560

2. L-Isoleucine:2-oxoglutarate aminotransferase, EC 2.6.1.42, 2.6.1.67
   2-oxoglutarate + L-isoleucine zwitterion <-> (S)-3-methyl-2-oxovalerate + L-glutamate  (intracellular)
   Genes: MU9_265

3. L-Leucine:2-oxoglutarate aminotransferase, EC 2.6.1.42, 2.6.1.6, 2.6.1.67
   4-methyl-2-oxopentanoate + L-glutamate <-> L-leucine zwitterion + 2-oxoglutarate  (intracellular)
   Genes: MU9_265

Subsystem: Glucosinolate biosynthesis